A KEGG organism pathway
Organism: Methanococcus vannielii (Prokaryotes > Archaea > Methanobacteriota > Methanococcus)
The steps and any description are KEGG's general ones. This genome's genes are matched to them by orthology.

Reaction sequence 1:
Step 1: Pyruvate => (S)-2-Acetolactate. (S)-2-Acetolactate + CO2 <=> 2 Pyruvate (R00226, EC 2.2.1.6). Catalysed by acetolactate synthase I/II/III large subunit: Mevan_1147, Mevan_1543; acetolactate synthase I/III small subunit: Mevan_1542.
Step 2: (S)-2-Acetolactate <=> 3-Hydroxy-3-methyl-2-oxobutanoic acid (R05071, EC 1.1.1.86). Catalysed by ketol-acid reductoisomerase: Mevan_1538.
Step 3: 3-Hydroxy-3-methyl-2-oxobutanoic acid => (R)-2,3-Dihydroxy-3-methylbutanoate. (R)-2,3-Dihydroxy-3-methylbutanoate + NADP+ <=> 3-Hydroxy-3-methyl-2-oxobutanoic acid + NADPH + H+ (R04440, EC 1.1.1.86). Catalysed by ketol-acid reductoisomerase: Mevan_1538.
Alternative to steps 2-3: (S)-2-Acetolactate => (R)-2,3-Dihydroxy-3-methylbutanoate. (R)-2,3-Dihydroxy-3-methylbutanoate + NADP+ <=> (S)-2-Acetolactate + NADPH + H+ (R04439, EC 1.1.1.86). Catalysed by ketol-acid reductoisomerase: Mevan_1538.
Step 4: (R)-2,3-Dihydroxy-3-methylbutanoate => 3-Methyl-2-oxobutanoic acid. (R)-2,3-Dihydroxy-3-methylbutanoate <=> 3-Methyl-2-oxobutanoic acid + H2O (R04441, EC 4.2.1.9). Catalysed by dihydroxy-acid dehydratase: Mevan_1329.
Step 5: 3-Methyl-2-oxobutanoic acid <=> L-Valine. L-Valine + 2-Oxoglutarate <=> 3-Methyl-2-oxobutanoic acid + L-Glutamate (R01214, EC 2.6.1.42). Catalysed by branched-chain amino acid aminotransferase: Mevan_0408, Mevan_1137.
Step 6: New starting compound: 2-Oxobutanoate => (S)-2-Aceto-2-hydroxybutanoate. Pyruvate + 2-Oxobutanoate <=> (S)-2-Aceto-2-hydroxybutanoate + CO2 (R08648, EC 2.2.1.6). Catalysed by acetolactate synthase I/II/III large subunit: Mevan_1147, Mevan_1543; acetolactate synthase I/III small subunit: Mevan_1542.
Step 7: (S)-2-Aceto-2-hydroxybutanoate <=> (R)-3-Hydroxy-3-methyl-2-oxopentanoate (R05069, EC 1.1.1.86). Catalysed by ketol-acid reductoisomerase: Mevan_1538.
Step 8: (R)-3-Hydroxy-3-methyl-2-oxopentanoate => (R)-2,3-Dihydroxy-3-methylpentanoate. (R)-2,3-Dihydroxy-3-methylpentanoate + NADP+ <=> (R)-3-Hydroxy-3-methyl-2-oxopentanoate + NADPH + H+ (R05068, EC 1.1.1.86). Catalysed by ketol-acid reductoisomerase: Mevan_1538.
Step 9: (R)-2,3-Dihydroxy-3-methylpentanoate => (S)-3-Methyl-2-oxopentanoic acid. (R)-2,3-Dihydroxy-3-methylpentanoate <=> (S)-3-Methyl-2-oxopentanoic acid + H2O (R05070, EC 4.2.1.9). Catalysed by dihydroxy-acid dehydratase: Mevan_1329.
Step 10: (S)-3-Methyl-2-oxopentanoic acid <=> L-Isoleucine. L-Isoleucine + 2-Oxoglutarate <=> (S)-3-Methyl-2-oxopentanoic acid + L-Glutamate (R02199, EC 2.6.1.42). Catalysed by branched-chain amino acid aminotransferase: Mevan_0408, Mevan_1137.

Reaction sequence 2:
Step 1: L-Aspartate => 4-Phospho-L-aspartate. ATP + L-Aspartate <=> ADP + 4-Phospho-L-aspartate (R00480, EC 2.7.2.4). Catalysed by aspartate kinase: Mevan_0346.
Step 2: 4-Phospho-L-aspartate => L-Aspartate 4-semialdehyde. L-Aspartate 4-semialdehyde + Orthophosphate + NADP+ <=> 4-Phospho-L-aspartate + NADPH + H+ (R02291, EC 1.2.1.11). Catalysed by aspartate-semialdehyde dehydrogenase: Mevan_0702.
Step 3: L-Aspartate 4-semialdehyde => (2S,4S)-4-Hydroxy-2,3,4,5-tetrahydrodipicolinate. L-Aspartate 4-semialdehyde + Pyruvate <=> (2S,4S)-4-Hydroxy-2,3,4,5-tetrahydrodipicolinate + H2O (R10147, EC 4.3.3.7). Catalysed by 4-hydroxy-tetrahydrodipicolinate synthase: Mevan_1449.
Step 4: (2S,4S)-4-Hydroxy-2,3,4,5-tetrahydrodipicolinate => 2,3,4,5-Tetrahydrodipicolinate. 2,3,4,5-Tetrahydrodipicolinate + NAD+ + H2O <=> (2S,4S)-4-Hydroxy-2,3,4,5-tetrahydrodipicolinate + NADH + H+ (R04198, EC 1.17.1.8). Catalysed by 4-hydroxy-tetrahydrodipicolinate reductase: Mevan_0216. Alternatively: 2,3,4,5-Tetrahydrodipicolinate + NADP+ + H2O <=> (2S,4S)-4-Hydroxy-2,3,4,5-tetrahydrodipicolinate + NADPH + H+ (R04199, EC 1.17.1.8). Catalysed by 4-hydroxy-tetrahydrodipicolinate reductase: Mevan_0216.
Step 5: 2,3,4,5-Tetrahydrodipicolinate => LL-2,6-Diaminoheptanedioate. LL-2,6-Diaminoheptanedioate + 2-Oxoglutarate <=> 2,3,4,5-Tetrahydrodipicolinate + L-Glutamate + H2O (R07613, EC 2.6.1.83). Catalysed by LL-diaminopimelate aminotransferase: Mevan_0840.
Step 6: LL-2,6-Diaminoheptanedioate <=> meso-2,6-Diaminoheptanedioate (R02735, EC 5.1.1.7). Catalysed by diaminopimelate epimerase: Mevan_0004.
Step 7: meso-2,6-Diaminoheptanedioate => L-Lysine. meso-2,6-Diaminoheptanedioate <=> L-Lysine + CO2 (R00451, EC 4.1.1.20). Catalysed by diaminopimelate decarboxylase: Mevan_0409, Mevan_0515.

Reaction sequence 3:
Step 1: Glycerone phosphate <=> D-Glyceraldehyde 3-phosphate. D-Glyceraldehyde 3-phosphate <=> Glycerone phosphate (R01015, EC 5.3.1.1). Catalysed by triosephosphate isomerase (TIM): Mevan_1505.
Step 2: D-Glyceraldehyde 3-phosphate <=> 3-Phospho-D-glyceroyl phosphate. D-Glyceraldehyde 3-phosphate + Orthophosphate + NAD+ <=> 3-Phospho-D-glyceroyl phosphate + NADH + H+ (R01061, EC 1.2.1.59). Catalysed by glyceraldehyde-3-phosphate dehydrogenase (NAD(P)+) (phosphorylating): Mevan_1336. Alternatively: D-Glyceraldehyde 3-phosphate + Orthophosphate + NADP+ <=> 3-Phospho-D-glyceroyl phosphate + NADPH + H+ (R01063, EC 1.2.1.59). Catalysed by glyceraldehyde-3-phosphate dehydrogenase (NAD(P)+) (phosphorylating): Mevan_1336.
Step 3: 3-Phospho-D-glyceroyl phosphate <=> 3-Phospho-D-glycerate. ATP + 3-Phospho-D-glycerate <=> ADP + 3-Phospho-D-glyceroyl phosphate (R01512, EC 2.7.2.3). Catalysed by phosphoglycerate kinase: Mevan_0845.
Alternative to steps 2-3: D-Glyceraldehyde 3-phosphate => 3-Phospho-D-glycerate. D-Glyceraldehyde 3-phosphate + H2O + 2 Oxidized ferredoxin <=> 3-Phospho-D-glycerate + 2 H+ + 2 Reduced ferredoxin (R07159, EC 1.2.7.6). Catalysed by glyceraldehyde-3-phosphate dehydrogenase (ferredoxin): Mevan_0244.
Step 4: 3-Phospho-D-glycerate <=> 2-Phospho-D-glycerate. 2-Phospho-D-glycerate <=> 3-Phospho-D-glycerate (R01518, EC 5.4.2.11, 5.4.2.12). Catalysed by 2,3-bisphosphoglycerate-dependent phosphoglycerate mutase: Mevan_1390; 2,3-bisphosphoglycerate-independent phosphoglycerate mutase: Mevan_0750, Mevan_1117, Mevan_1470.
Step 5: 2-Phospho-D-glycerate <=> Phosphoenolpyruvate. 2-Phospho-D-glycerate <=> Phosphoenolpyruvate + H2O (R00658, EC 4.2.1.11). Catalysed by enolase 1/2/3: Mevan_1383.
Step 6: Phosphoenolpyruvate => Pyruvate. ATP + Pyruvate <=> ADP + Phosphoenolpyruvate (R00200, EC 2.7.1.40). Catalysed by pyruvate kinase: Mevan_0916.

Reaction sequence 4:
Step 1: Chorismate => Anthranilate. Chorismate + Ammonia <=> Anthranilate + Pyruvate + H2O (R00985, EC 4.1.3.27). Catalysed by anthranilate synthase component I: Mevan_0331; anthranilate synthase component II: Mevan_0330. Alternatively: Chorismate + L-Glutamine <=> Anthranilate + Pyruvate + L-Glutamate (R00986, EC 4.1.3.27). Catalysed by anthranilate synthase component I: Mevan_0331; anthranilate synthase component II: Mevan_0330.
Step 2: Anthranilate => N-(5-Phospho-D-ribosyl)anthranilate. N-(5-Phospho-D-ribosyl)anthranilate + Diphosphate <=> Anthranilate + 5-Phospho-alpha-D-ribose 1-diphosphate (R01073, EC 2.4.2.18). Catalysed by anthranilate phosphoribosyltransferase: Mevan_0332.
Step 3: N-(5-Phospho-D-ribosyl)anthranilate <=> 1-(2-Carboxyphenylamino)-1-deoxy-D-ribulose 5-phosphate (R03509, EC 5.3.1.24). Catalysed by phosphoribosylanthranilate isomerase: Mevan_0329.
Step 4: 1-(2-Carboxyphenylamino)-1-deoxy-D-ribulose 5-phosphate => Indoleglycerol phosphate. 1-(2-Carboxyphenylamino)-1-deoxy-D-ribulose 5-phosphate <=> Indoleglycerol phosphate + CO2 + H2O (R03508, EC 4.1.1.48). Catalysed by indole-3-glycerol phosphate synthase: Mevan_0333.
Step 5: Indoleglycerol phosphate => L-Tryptophan. L-Serine + Indoleglycerol phosphate <=> L-Tryptophan + D-Glyceraldehyde 3-phosphate + H2O (R02722, EC 4.2.1.20). Catalysed by tryptophan synthase alpha chain: Mevan_0327; tryptophan synthase beta chain: Mevan_0328.

Reaction sequence 5:
Step 1: L-Aspartate => 4-Phospho-L-aspartate. Reaction R00480 (Mevan_0346), as in step 1 of reaction sequence 2.
Step 2: 4-Phospho-L-aspartate => L-Aspartate 4-semialdehyde. Reaction R02291 (Mevan_0702), as in step 2 of reaction sequence 2.
Step 3: L-Aspartate 4-semialdehyde => L-Homoserine. L-Homoserine + NAD+ <=> L-Aspartate 4-semialdehyde + NADH + H+ (R01773, EC 1.1.1.3). Catalysed by homoserine dehydrogenase: Mevan_1004. Alternatively: L-Homoserine + NADP+ <=> L-Aspartate 4-semialdehyde + NADPH + H+ (R01775, EC 1.1.1.3). Catalysed by homoserine dehydrogenase: Mevan_1004.
Step 4: L-Homoserine => O-Phospho-L-homoserine. ATP + L-Homoserine <=> ADP + O-Phospho-L-homoserine (R01771, EC 2.7.1.39). Catalysed by homoserine kinase: Mevan_1306.
Step 5: O-Phospho-L-homoserine => L-Threonine. O-Phospho-L-homoserine + H2O <=> L-Threonine + Orthophosphate (R01466, EC 4.2.3.1). Catalysed by threonine synthase: Mevan_1140.

Reaction sequence 6:
Step 1: L-Glutamate => N-Acetyl-L-glutamate. Acetyl-CoA + L-Glutamate <=> CoA + N-Acetyl-L-glutamate (R00259, EC 2.3.1.1). Catalysed by glutamate N-acetyltransferase / amino-acid N-acetyltransferase: Mevan_0023.
Step 2: N-Acetyl-L-glutamate => N-Acetyl-L-glutamate 5-phosphate. ATP + N-Acetyl-L-glutamate <=> ADP + N-Acetyl-L-glutamate 5-phosphate (R02649, EC 2.7.2.8). Catalysed by acetylglutamate kinase: Mevan_1078.
Step 3: N-Acetyl-L-glutamate 5-phosphate => N-Acetyl-L-glutamate 5-semialdehyde. N-Acetyl-L-glutamate 5-semialdehyde + Orthophosphate + NADP+ <=> N-Acetyl-L-glutamate 5-phosphate + NADPH + H+ (R03443, EC 1.2.1.38). Catalysed by N-acetyl-gamma-glutamyl-phosphate reductase: Mevan_1121.
Step 4: N-Acetyl-L-glutamate 5-semialdehyde => N-Acetylornithine. N-Acetylornithine + 2-Oxoglutarate <=> N-Acetyl-L-glutamate 5-semialdehyde + L-Glutamate (R02283, EC 2.6.1.11). Catalysed by acetylornithine/N-succinyldiaminopimelate aminotransferase: Mevan_0426.
Step 5: N-Acetylornithine => L-Ornithine. N-Acetylornithine + L-Glutamate <=> L-Ornithine + N-Acetyl-L-glutamate (R02282, EC 2.3.1.35). Catalysed by glutamate N-acetyltransferase / amino-acid N-acetyltransferase: Mevan_0023.

Reaction sequence 7:
Step 1: D-Fructose 6-phosphate + D-Glyceraldehyde 3-phosphate <=> D-Erythrose 4-phosphate + D-Xylulose 5-phosphate (R01067, EC 2.2.1.1). Catalysed by transketolase: Mevan_0438, Mevan_0440.
Step 2: D-Erythrose 4-phosphate + D-Fructose 6-phosphate <=> Sedoheptulose 7-phosphate + D-Glyceraldehyde 3-phosphate. Sedoheptulose 7-phosphate + D-Glyceraldehyde 3-phosphate <=> D-Erythrose 4-phosphate + D-Fructose 6-phosphate (R08575, EC 2.2.1.2). Catalysed by transaldolase: Mevan_0618.
Step 3: Sedoheptulose 7-phosphate + D-Glyceraldehyde 3-phosphate <=> D-Ribose 5-phosphate + D-Xylulose 5-phosphate (R01641, EC 2.2.1.1). Catalysed by transketolase: Mevan_0438, Mevan_0440.
Step 4: D-Xylulose 5-phosphate <=> D-Ribulose 5-phosphate. D-Ribulose 5-phosphate <=> D-Xylulose 5-phosphate (R01529, EC 5.1.3.1). Catalysed by ribulose-phosphate 3-epimerase: Mevan_0439.
Step 5: D-Ribulose 5-phosphate <=> D-Ribose 5-phosphate. D-Ribose 5-phosphate <=> D-Ribulose 5-phosphate (R01056, EC 5.3.1.6). Catalysed by ribose 5-phosphate isomerase A: Mevan_0505.

Reaction sequence 8:
Step 1: Pyruvate => (R)-2-Methylmalate. Acetyl-CoA + Pyruvate + H2O <=> (R)-2-Methylmalate + CoA (R07399, EC 2.3.3.21). Catalysed by (R)-citramalate synthase: Mevan_0347.
Step 2: (R)-2-Methylmalate => 2-Methylmaleate. (R)-2-Methylmalate <=> 2-Methylmaleate + H2O (R03896, EC 4.2.1.35). Catalysed by 3-isopropylmalate/(R)-2-methylmalate dehydratase large subunit: Mevan_0471; 3-isopropylmalate/(R)-2-methylmalate dehydratase small subunit: Mevan_1141.
Step 3: 2-Methylmaleate => D-erythro-3-Methylmalate. 2-Methylmaleate + H2O <=> D-erythro-3-Methylmalate (R03898, EC 4.2.1.35). Catalysed by 3-isopropylmalate/(R)-2-methylmalate dehydratase large subunit: Mevan_0471; 3-isopropylmalate/(R)-2-methylmalate dehydratase small subunit: Mevan_1141.
Step 4: D-erythro-3-Methylmalate => 2-Oxobutanoate. 2-Oxobutanoate + CO2 + NADH + H+ <=> D-erythro-3-Methylmalate + NAD+ (R00994, EC 1.1.1.85). Catalysed by 3-isopropylmalate dehydrogenase: Mevan_1693.

Reaction sequence 9:
Step 1: D-Fructose 6-phosphate <=> D-arabino-Hex-3-ulose 6-phosphate. D-arabino-Hex-3-ulose 6-phosphate <=> D-Fructose 6-phosphate (R05339, EC 5.3.1.27). Catalysed by 3-hexulose-6-phosphate synthase / 6-phospho-3-hexuloisomerase: Mevan_0582.
Step 2: D-arabino-Hex-3-ulose 6-phosphate <=> D-Ribulose 5-phosphate. D-Ribulose 5-phosphate + Formaldehyde <=> D-arabino-Hex-3-ulose 6-phosphate (R05338, EC 4.1.2.43). Catalysed by 3-hexulose-6-phosphate synthase / 6-phospho-3-hexuloisomerase: Mevan_0582.
Step 3: D-Ribulose 5-phosphate <=> D-Ribose 5-phosphate. Reaction R01056 (Mevan_0505), as in step 5 of reaction sequence 7.

Reaction sequence 10:
Step 1: Carbamoyl phosphate + L-Ornithine => L-Citrulline. Carbamoyl phosphate + L-Ornithine <=> Orthophosphate + L-Citrulline (R01398, EC 2.1.3.3). Catalysed by ornithine carbamoyltransferase: Mevan_0182.
Step 2: L-Citrulline + L-Aspartate => N-(L-Arginino)succinate. ATP + L-Citrulline + L-Aspartate <=> AMP + Diphosphate + N-(L-Arginino)succinate (R01954, EC 6.3.4.5). Catalysed by argininosuccinate synthase: Mevan_1086.
Step 3: N-(L-Arginino)succinate => L-Arginine + Fumarate. N-(L-Arginino)succinate <=> Fumarate + L-Arginine (R01086, EC 4.3.2.1). Catalysed by argininosuccinate lyase: Mevan_1208.

Reaction sequence 11:
Step 1: L-Serine => O-Acetyl-L-serine. L-Serine + Acetyl-CoA <=> O-Acetyl-L-serine + CoA (R00586, EC 2.3.1.30). Catalysed by serine O-acetyltransferase: Mevan_0177.
Step 2: O-Acetyl-L-serine + Hydrogen sulfide => L-Cysteine. O-Acetyl-L-serine + Hydrogen sulfide <=> L-Cysteine + Acetate (R00897, EC 2.5.1.47). Catalysed by cysteine synthase: Mevan_0178.

Reaction sequence 12 (genes listed for only part of it):
Step 1: L-Aspartate => 4-Phospho-L-aspartate. Reaction R00480 (Mevan_0346), as in step 1 of reaction sequence 2.
Step 2: 4-Phospho-L-aspartate => L-Aspartate 4-semialdehyde. Reaction R02291 (Mevan_0702), as in step 2 of reaction sequence 2.
Step 3: L-Aspartate 4-semialdehyde => (2S,4S)-4-Hydroxy-2,3,4,5-tetrahydrodipicolinate. Reaction R10147 (Mevan_1449), as in step 3 of reaction sequence 2.
Step 4: (2S,4S)-4-Hydroxy-2,3,4,5-tetrahydrodipicolinate => 2,3,4,5-Tetrahydrodipicolinate. Reaction R04198 (Mevan_0216), as in step 4 of reaction sequence 2. Alternatively: Reaction R04199 (Mevan_0216), as in step 4 of reaction sequence 2.
Step 5: 2,3,4,5-Tetrahydrodipicolinate => N-Succinyl-2-L-amino-6-oxoheptanedioate. Reaction R04365. No gene is listed for this step.
Step 6: N-Succinyl-2-L-amino-6-oxoheptanedioate => N-Succinyl-LL-2,6-diaminoheptanedioate. N-Succinyl-LL-2,6-diaminoheptanedioate + 2-Oxoglutarate <=> N-Succinyl-2-L-amino-6-oxoheptanedioate + L-Glutamate (R04475, EC 2.6.1.17). Catalysed by acetylornithine/N-succinyldiaminopimelate aminotransferase: Mevan_0426.
Step 7: N-Succinyl-LL-2,6-diaminoheptanedioate => LL-2,6-Diaminoheptanedioate. N-Succinyl-LL-2,6-diaminoheptanedioate + H2O <=> Succinate + LL-2,6-Diaminoheptanedioate (R02734, EC 3.5.1.18). Catalysed by succinyl-diaminopimelate desuccinylase: Mevan_0709.
Step 8: LL-2,6-Diaminoheptanedioate => meso-2,6-Diaminoheptanedioate. Reaction R02735 (Mevan_0004), as in step 6 of reaction sequence 2.
Step 9: meso-2,6-Diaminoheptanedioate => L-Lysine. Reaction R00451 (Mevan_0409, Mevan_0515), as in step 7 of reaction sequence 2.

Reaction sequence 13 (genes listed for only part of it):
Step 1: 5-Phospho-alpha-D-ribose 1-diphosphate => 1-(5-Phospho-D-ribosyl)-ATP. 1-(5-Phospho-D-ribosyl)-ATP + Diphosphate <=> ATP + 5-Phospho-alpha-D-ribose 1-diphosphate (R01071, EC 2.4.2.17). Catalysed by ATP phosphoribosyltransferase: Mevan_0242.
Step 2: 1-(5-Phospho-D-ribosyl)-ATP => Phosphoribosyl-AMP. 1-(5-Phospho-D-ribosyl)-ATP + H2O <=> Phosphoribosyl-AMP + Diphosphate (R04035, EC 3.6.1.31). Catalysed by phosphoribosyl-ATP pyrophosphohydrolase: Mevan_1066.
Step 3: Phosphoribosyl-AMP => 5-(5-Phospho-D-ribosylaminoformimino)-1-(5-phosphoribosyl)-imidazole-4-carboxamide. Phosphoribosyl-AMP + H2O <=> 5-(5-Phospho-D-ribosylaminoformimino)-1-(5-phosphoribosyl)-imidazole-4-carboxamide (R04037, EC 3.5.4.19). Catalysed by phosphoribosyl-AMP cyclohydrolase: Mevan_1291.
Step 4: 5-(5-Phospho-D-ribosylaminoformimino)-1-(5-phosphoribosyl)-imidazole-4-carboxamide <=> N-(5'-Phospho-D-1'-ribulosylformimino)-5-amino-1-(5''-phospho-D-ribosyl)-4-imidazolecarboxamide (R04640, EC 5.3.1.16). Catalysed by phosphoribosylformimino-5-aminoimidazole carboxamide ribotide isomerase: Mevan_0992, Mevan_1405.
Step 5: N-(5'-Phospho-D-1'-ribulosylformimino)-5-amino-1-(5''-phospho-D-ribosyl)-4-imidazolecarboxamide => D-erythro-1-(Imidazol-4-yl)glycerol 3-phosphate. N-(5'-Phospho-D-1'-ribulosylformimino)-5-amino-1-(5''-phospho-D-ribosyl)-4-imidazolecarboxamide + L-Glutamine <=> D-erythro-1-(Imidazol-4-yl)glycerol 3-phosphate + 1-(5'-Phosphoribosyl)-5-amino-4-imidazolecarboxamide + L-Glutamate (R04558, EC 4.3.2.10). Catalysed by imidazole glycerol-phosphate synthase subunit HisF: Mevan_1024; imidazole glycerol-phosphate synthase subunit HisH: Mevan_1269.
Step 6: D-erythro-1-(Imidazol-4-yl)glycerol 3-phosphate => 3-(Imidazol-4-yl)-2-oxopropyl phosphate. D-erythro-1-(Imidazol-4-yl)glycerol 3-phosphate <=> 3-(Imidazol-4-yl)-2-oxopropyl phosphate + H2O (R03457, EC 4.2.1.19). Catalysed by imidazoleglycerol-phosphate dehydratase: Mevan_0002.
Step 7: 3-(Imidazol-4-yl)-2-oxopropyl phosphate => L-Histidinol phosphate. L-Histidinol phosphate + 2-Oxoglutarate <=> 3-(Imidazol-4-yl)-2-oxopropyl phosphate + L-Glutamate (R03243, EC 2.6.1.9). Catalysed by histidinol-phosphate aminotransferase: Mevan_0531.
Step 8: L-Histidinol phosphate => L-Histidinol. Reaction R03013. No gene is listed for this step.
Step 9: L-Histidinol => L-Histidinal. L-Histidinol + NAD+ <=> L-Histidinal + NADH + H+ (R03012, EC 1.1.1.23). Catalysed by histidinol dehydrogenase: Mevan_0291.
Step 10: L-Histidinal => L-Histidine. L-Histidinal + H2O + NAD+ <=> L-Histidine + NADH + H+ (R01163, EC 1.1.1.23). Catalysed by histidinol dehydrogenase: Mevan_0291.

Reaction sequence 14 (genes listed for only part of it):
Step 1: L-Aspartate => 4-Phospho-L-aspartate. Reaction R00480 (Mevan_0346), as in step 1 of reaction sequence 2.
Step 2: 4-Phospho-L-aspartate => L-Aspartate 4-semialdehyde. Reaction R02291 (Mevan_0702), as in step 2 of reaction sequence 2.
Step 3: L-Aspartate 4-semialdehyde => L-Homoserine. Reaction R01773 (Mevan_1004), as in step 3 of reaction sequence 5. Alternatively: Reaction R01775 (Mevan_1004), as in step 3 of reaction sequence 5.
Step 4: L-Homoserine => O-Succinyl-L-homoserine. Succinyl-CoA + L-Homoserine <=> CoA + O-Succinyl-L-homoserine (R01777, EC 2.3.1.46). Catalysed by homoserine O-acetyltransferase/O-succinyltransferase: Mevan_0172.
Step 5: O-Succinyl-L-homoserine => L-Cystathionine. Reaction R03260. No gene is listed for this step.
Step 6: From the product of step 3: L-Homoserine => O-Phospho-L-homoserine. Reaction R01771 (Mevan_1306), as in step 4 of reaction sequence 5.
Step 7: O-Phospho-L-homoserine => L-Cystathionine. Reaction R13363. No gene is listed for this step.
Step 8: L-Cystathionine => L-Homocysteine. Reaction R01286. No gene is listed for this step.
Step 9: L-Homocysteine => L-Methionine. 5-Methyltetrahydropteroyltri-L-glutamate + L-Homocysteine <=> Tetrahydropteroyltri-L-glutamate + L-Methionine (R04405, EC 2.1.1.14). Catalysed by 5-methyltetrahydropteroyltriglutamate--homocysteine methyltransferase: Mevan_1388.

Reaction sequence 15 (genes listed for only part of it):
Step 1: Phosphoenolpyruvate + D-Erythrose 4-phosphate => 2-Dehydro-3-deoxy-D-arabino-heptonate 7-phosphate. Reaction R01826. No gene is listed for this step.
Step 2: 2-Dehydro-3-deoxy-D-arabino-heptonate 7-phosphate => 3-Dehydroquinate. Reaction R03083. No gene is listed for this step.
Step 3: 3-Dehydroquinate => 3-Dehydroshikimate. 3-Dehydroquinate <=> 3-Dehydroshikimate + H2O (R03084, EC 4.2.1.10). Catalysed by 3-dehydroquinate dehydratase I: Mevan_0705.
Step 4: 3-Dehydroshikimate => Shikimate. Shikimate + NADP+ <=> 3-Dehydroshikimate + NADPH + H+ (R02413, EC 1.1.1.25). Catalysed by shikimate dehydrogenase: Mevan_0253.
Step 5: Shikimate => Shikimate 3-phosphate. ATP + Shikimate <=> ADP + Shikimate 3-phosphate (R02412, EC 2.7.1.71). Catalysed by shikimate kinase: Mevan_1331.
Step 6: Shikimate 3-phosphate => 5-O-(1-Carboxyvinyl)-3-phosphoshikimate. Phosphoenolpyruvate + Shikimate 3-phosphate <=> Orthophosphate + 5-O-(1-Carboxyvinyl)-3-phosphoshikimate (R03460, EC 2.5.1.19). Catalysed by 3-phosphoshikimate 1-carboxyvinyltransferase: Mevan_0520.
Step 7: 5-O-(1-Carboxyvinyl)-3-phosphoshikimate => Chorismate. 5-O-(1-Carboxyvinyl)-3-phosphoshikimate <=> Chorismate + Orthophosphate (R01714, EC 4.2.3.5). Catalysed by chorismate synthase: Mevan_0644.

Reaction sequence 16:
Step 1: Chorismate <=> Prephenate (R01715, EC 5.4.99.5). Catalysed by chorismate mutase: Mevan_1451.
Step 2: Prephenate => Phenylpyruvate. Prephenate <=> Phenylpyruvate + H2O + CO2 (R01373, EC 4.2.1.51). Catalysed by prephenate dehydratase: Mevan_0841.
Step 3: Phenylpyruvate => L-Phenylalanine. L-Phenylalanine + 2-Oxoglutarate <=> Phenylpyruvate + L-Glutamate (R00694, EC 2.6.1.1, 2.6.1.9). Catalysed by aspartate aminotransferase: Mevan_0395; histidinol-phosphate aminotransferase: Mevan_0531.

Reaction sequence 17:
Step 1: Chorismate => Prephenate. Reaction R01715 (Mevan_1451), as in step 1 of reaction sequence 16.
Step 2: Prephenate => 3-(4-Hydroxyphenyl)pyruvate. Prephenate + NAD+ <=> 3-(4-Hydroxyphenyl)pyruvate + CO2 + NADH + H+ (R01728, EC 1.3.1.12). Catalysed by prephenate dehydrogenase: Mevan_0827.
Step 3: 3-(4-Hydroxyphenyl)pyruvate => L-Tyrosine. L-Tyrosine + 2-Oxoglutarate <=> 3-(4-Hydroxyphenyl)pyruvate + L-Glutamate (R00734, EC 2.6.1.1, 2.6.1.9). Catalysed by aspartate aminotransferase: Mevan_0395; histidinol-phosphate aminotransferase: Mevan_0531.

Reaction sequence 18 (genes listed for only part of it):
Step 1: 3-Phospho-D-glycerate <=> 3-Phosphonooxypyruvate. 3-Phospho-D-glycerate + NAD+ <=> 3-Phosphonooxypyruvate + NADH + H+ (R01513, EC 1.1.1.95). Catalysed by D-3-phosphoglycerate dehydrogenase / 2-oxoglutarate reductase: Mevan_0900.
Step 2: 3-Phosphonooxypyruvate <=> O-Phospho-L-serine. Reaction R04173. No gene is listed for this step.
Step 3: O-Phospho-L-serine => L-Serine. O-Phospho-L-serine + H2O <=> L-Serine + Orthophosphate (R00582, EC 3.1.3.3). Catalysed by phosphoserine phosphatase: Mevan_1695.

Further reactions:
L-2-Amino-6-oxoheptanedioate => meso-2,6-Diaminoheptanedioate. meso-2,6-Diaminoheptanedioate + NADP+ + H2O <=> L-2-Amino-6-oxoheptanedioate + Ammonia + NADPH + H+ (R02755, EC 1.4.1.16). Catalysed by diaminopimelate dehydrogenase: Mevan_0344.
L-Methionine => S-Adenosyl-L-methionine. Orthophosphate + Diphosphate + S-Adenosyl-L-methionine <=> ATP + L-Methionine + H2O (R00177, EC 2.5.1.6). Catalysed by S-adenosylmethionine synthetase: Mevan_0945.
2-Oxoglutarate + Acetyl-CoA => (R)-2-Hydroxybutane-1,2,4-tricarboxylate. Acetyl-CoA + H2O + 2-Oxoglutarate <=> (R)-2-Hydroxybutane-1,2,4-tricarboxylate + CoA (R00271, EC 2.3.3.14). Catalysed by methanogen homocitrate synthase: Mevan_1158.
(R)-2-Hydroxybutane-1,2,4-tricarboxylate => (Z)-But-1-ene-1,2,4-tricarboxylate. (R)-2-Hydroxybutane-1,2,4-tricarboxylate <=> (Z)-But-1-ene-1,2,4-tricarboxylate + H2O (R03444, EC 4.2.1.114). Catalysed by methanogen homoaconitase large subunit: Mevan_0789; methanogen homoaconitase small subunit: Mevan_1368.
(Z)-But-1-ene-1,2,4-tricarboxylate => Homoisocitrate. Homoisocitrate <=> (Z)-But-1-ene-1,2,4-tricarboxylate + H2O (R04371, EC 4.2.1.114). Catalysed by methanogen homoaconitase large subunit: Mevan_0789; methanogen homoaconitase small subunit: Mevan_1368.
(R)-2-Hydroxybutane-1,2,4-tricarboxylate <=> Homoisocitrate (R09720, EC 4.2.1.114). Catalysed by methanogen homoaconitase large subunit: Mevan_0789; methanogen homoaconitase small subunit: Mevan_1368.
Homoisocitrate => 2-Oxoadipate. Homoisocitrate + NAD+ <=> 2-Oxoadipate + CO2 + NADH + H+ (R01934, EC 1.1.1.87). Catalysed by methanogen homoisocitrate dehydrogenase: Mevan_0040.
L-Glutamate => LysW-L-glutamate. L-Glutamate + alpha-Aminoadipate carrier protein LysW + ATP <=> LysW-L-glutamate + ADP + Orthophosphate (R10929, EC 6.3.2.60). Catalysed by glutamate---[amino group carrier protein] ligase: Mevan_0912.
D-Fructose 1,6-bisphosphate <=> D-Glyceraldehyde 3-phosphate. D-Fructose 1,6-bisphosphate <=> Glycerone phosphate + D-Glyceraldehyde 3-phosphate (R01068, EC 4.1.2.13). Catalysed by fructose 1,6-bisphosphate aldolase/phosphatase: Mevan_1328; fructose-bisphosphate aldolase / 6-deoxy-5-ketofructose 1-phosphate synthase: Mevan_1304; fructose-bisphosphate aldolase / 2-amino-3,7-dideoxy-D-threo-hept-6-ulosonate synthase: Mevan_1506.
L-Arogenate => L-Phenylalanine. L-Arogenate <=> L-Phenylalanine + H2O + CO2 (R00691, EC 4.2.1.51). Catalysed by prephenate dehydratase: Mevan_0841.
D-Ribose 5-phosphate => 5-Phospho-alpha-D-ribose 1-diphosphate. ATP + D-Ribose 5-phosphate <=> AMP + 5-Phospho-alpha-D-ribose 1-diphosphate (R01049, EC 2.7.6.1). Catalysed by ribose-phosphate pyrophosphokinase: Mevan_1398.
Pyruvate => Oxaloacetate. ATP + Pyruvate + HCO3- <=> ADP + Orthophosphate + Oxaloacetate (R00344, EC 6.4.1.1). Catalysed by pyruvate carboxylase subunit A: Mevan_1351; pyruvate carboxylase subunit B: Mevan_1350.
3-Methyl-2-oxobutanoic acid => alpha-Isopropylmalate. alpha-Isopropylmalate + CoA <=> Acetyl-CoA + 3-Methyl-2-oxobutanoic acid + H2O (R01213, EC 2.3.3.13). Catalysed by 2-isopropylmalate synthase: Mevan_0385.
alpha-Isopropylmalate => (2R,3S)-3-Isopropylmalate. (2R,3S)-3-Isopropylmalate <=> alpha-Isopropylmalate (R10170, EC 4.2.1.33). Catalysed by 3-isopropylmalate/(R)-2-methylmalate dehydratase large subunit: Mevan_0471; 3-isopropylmalate/(R)-2-methylmalate dehydratase small subunit: Mevan_1141.
(2R,3S)-3-Isopropylmalate => 4-Methyl-2-oxopentanoate. (2R,3S)-3-Isopropylmalate + NAD+ <=> 4-Methyl-2-oxopentanoate + CO2 + NADH + H+ (R10052, EC 1.1.1.85). Catalysed by 3-isopropylmalate dehydrogenase: Mevan_1693.
L-Aspartate <=> Oxaloacetate. L-Aspartate + 2-Oxoglutarate <=> Oxaloacetate + L-Glutamate (R00355, EC 2.6.1.1). Catalysed by aspartate aminotransferase: Mevan_0395.
L-Aspartate => L-Asparagine. ATP + L-Aspartate + L-Glutamine + H2O <=> AMP + Diphosphate + L-Asparagine + L-Glutamate (R00578, EC 6.3.5.4). Catalysed by asparagine synthase (glutamine-hydrolysing): Mevan_0211.
L-Glutamate => L-Glutamine. ATP + L-Glutamate + Ammonia <=> ADP + Orthophosphate + L-Glutamine (R00253, EC 6.3.1.2). Catalysed by glutamine synthetase: Mevan_0521.
2-Oxoglutarate <=> L-Glutamate. L-Alanine + 2-Oxoglutarate <=> Pyruvate + L-Glutamate (R00258, EC 2.6.1.2). Catalysed by alanine-synthesizing transaminase: Mevan_0707.
D-Fructose 6-phosphate <=> D-Fructose 1,6-bisphosphate. ADP + D-Fructose 6-phosphate <=> AMP + D-Fructose 1,6-bisphosphate (R05805, EC 2.7.1.146). Catalysed by ADP-dependent phosphofructokinase/glucokinase: Mevan_0606.
O-Phospho-L-serine => L-Cysteine. O-Phospho-L-serine + Hydrogen sulfide <=> L-Cysteine + Orthophosphate (R07274, EC 2.5.1.47). Catalysed by cysteine synthase: Mevan_0178.
L-Histidinol => L-Histidine. L-Histidinol + 2 NAD+ + H2O <=> L-Histidine + 2 NADH + 2 H+ (R01158, EC 1.1.1.23). Catalysed by histidinol dehydrogenase: Mevan_0291.
L-Leucine <=> 4-Methyl-2-oxopentanoate. L-Leucine + 2-Oxoglutarate <=> 4-Methyl-2-oxopentanoate + L-Glutamate (R01090, EC 2.6.1.42). Catalysed by branched-chain amino acid aminotransferase: Mevan_0408, Mevan_1137.

This pathway is Biosynthesis of amino acids - Methanococcus vannielii.
KEGG pathway mvn01230
Class: Pathway map

This map presents a modular architecture of the biosynthesis pathways of twenty amino acids, which may be viewed as consisting of the core part and its extensions. The core part is the KEGG module for conversion of three-carbon compounds from glyceraldehyde-3P to pyruvate, together with the pathways around serine and glycine. This KEGG module is the most conserved one in the KEGG MODULE database and is found in almost all the completely sequenced genomes. The extensions are the pathways containing the reaction modules RM001, RM033, RM032, and RM002 for biosynthesis of branched-chain amino acids (left) and basic amino acids (bottom), and the pathways for biosynthesis of histidine and aromatic amino acids (top right). It is interesting to note that the so-called essential amino acids that cannot be synthesized in human and other organisms generally appear in these extensions. Furthermore, the bottom extension of basic amino acids appears to be most divergent containing multiple pathways for lysine biosynthesis and multiple gene sets for arginine biosynthesis.

Modules complete in this genome:
Lysine biosynthesis, DAP dehydrogenase pathway, aspartate => lysine (M00526)
Lysine biosynthesis, DAP aminotransferase pathway, aspartate => lysine (M00527)
Valine/isoleucine biosynthesis, pyruvate => valine / 2-oxobutanoate => isoleucine (M00019)
Cysteine biosynthesis, serine => cysteine (M00021)
Tryptophan biosynthesis, chorismate => tryptophan (M00023)
Ornithine biosynthesis, glutamate => ornithine (M00028)
Glycolysis, core module involving three-carbon compounds (M00002)
PRPP biosynthesis, ribose-5P => PRPP (M00005)
Pentose phosphate pathway, non-oxidative phase, fructose-6P => ribose-5P (M00007)
Threonine biosynthesis, aspartate => homoserine => threonine (M00018)
Isoleucine biosynthesis, pyruvate => 2-oxobutanoate (M00535)
2-Oxocarboxylic acid chain extension, 2-oxoglutarate => 2-oxoadipate => 2-oxopimelate => 2-oxosuberate (M00608)
Pentose phosphate pathway, archaea, fructose-6P => ribose-5P (M00580)
Leucine biosynthesis, 2-oxoisovalerate => 2-oxoisocaproate (M00432)
Arginine biosynthesis, ornithine => arginine (M00844)
